One subsystem of Model Exported from COBRA Toolbox (hongzhonglu/yeast_GEM_multi_omics_analysis), a genome-scale metabolic model of Saccharomyces cerevisiae S288C: 42 reactions and 15 genes.

reaction | equation | compartment | EC | gene rule | PMID
glycogen vacuolar 'transport' via autophagy | glycogen (s_0773) -> glycogen (s_0774) | cytoplasm | - | - | -
L-arganine transport | H+ (s_0802) + L-arginine (s_0965) -> H+ (s_0794) + L-arginine (s_0968) | cytoplasm | - | YPQ1 [YOL092W] or VBA2 [YBR293W] | -
L-aspartate transport | H+ (s_0802) + L-asparagine (s_0972) -> H+ (s_0794) + L-asparagine (s_0969) | cytoplasm | - | AVT3 [YKL146W] or AVT4 [YNL101W] | -
L-aspartate transport | H+ (s_0802) + L-aspartate (s_0977) -> H+ (s_0794) + L-aspartate (s_0973) | cytoplasm | - | AVT6 [YER119C] | -
L-glutamate transport | H+ (s_0802) + L-glutamate (s_0996) -> H+ (s_0794) + L-glutamate (s_0991) | cytoplasm | - | AVT6 [YER119C] | -
L-glutamine transport | H+ (s_0802) + L-glutamine (s_1002) -> H+ (s_0794) + L-glutamine (s_0999) | cytoplasm | - | AVT3 [YKL146W] or AVT4 [YNL101W] | -
L-histidine transport, vacuolar | H+ (s_0802) + L-histidine (s_1006) -> H+ (s_0794) + L-histidine (s_1009) | cytoplasm | - | YPQ1 [YOL092W] or VBA2 [YBR293W] or VBA3 [YCL069W] or VBA1 [YMR088C] | -
L-isoleucine transport | H+ (s_0802) + L-isoleucine (s_1019) -> H+ (s_0794) + L-isoleucine (s_1016) | cytoplasm | - | AVT3 [YKL146W] or AVT4 [YNL101W] | -
L-leucine transport, vacuoluar | H+ (s_0802) + L-leucine (s_1024) -> H+ (s_0794) + L-leucine (s_1021) | cytoplasm | - | AVT3 [YKL146W] or AVT4 [YNL101W] | -
L-lysine transport | H+ (s_0802) + L-lysine (s_1025) -> H+ (s_0794) + L-lysine (s_1028) | cytoplasm | - | YPQ1 [YOL092W] or VBA2 [YBR293W] or VBA3 [YCL069W] or VBA1 [YMR088C] | -
putrescine transport | H+ (s_0802) + putrescine (s_1389) <-> H+ (s_0794) + putrescine (s_1391) | cytoplasm | - | TPO1 [YLL028W] or TPO4 [YOR273C] | -
spermidine transport | H+ (s_0802) + spermidine (s_1439) <-> H+ (s_0794) + spermidine (s_1441) | cytoplasm | - | TPO1 [YLL028W] or TPO4 [YOR273C] | -
spermine transport | H+ (s_0802) + spermine (s_1442) <-> H+ (s_0794) + spermine (s_1444) | cytoplasm | - | TPO2 [YGR138C] or TPO1 [YLL028W] or TPO4 [YOR273C] or TPO3 [YPR156C] | -
glucose transport, vacuolar | D-glucose (s_0563) <-> D-glucose (s_0566) | cytoplasm | - | VVS1 [YBR241C] | -
H+ diffusion | H+ (s_0794) <-> H+ (s_0802) | cytoplasm | - | - | -
trehalose vacuolar transport | trehalose (s_1520) <-> trehalose (s_1522) | cytoplasm | - | - | -
water diffusion | H2O (s_0803) <-> H2O (s_0810) | cytoplasm | - | - | -
Vacuolar cation-chloride cotransporter 1 (Vacuolar homolog of CCC family protein 1) | sodium (s_3775) + potassium (s_3776) + chloride (s_3777) <-> potassium (s_1373) + sodium (s_1437) + chloride (s_3778) | cytoplasm | - | VHC1 [YBR235W] | -
Probable metabolite transport protein YBR241C | D-fructose (s_0553) <-> D-fructose (s_3779) | cytoplasm | - | VVS1 [YBR241C] | -
Probable metabolite transport protein YBR241C | D-galactose (s_0558) <-> D-galactose (s_3780) | cytoplasm | - | VVS1 [YBR241C] | -
Calcium-transporting ATPase 2 (EC 3.6.3.8) (Vacuolar Ca(2+)-ATPase) | H2O + Ca(2+) + ATP -> H+ + phosphate + Ca(2+) + ADP | cytoplasm | - | PMC1 [YGL006W] | -
L-alanyl-L-glutamate transport in via proton symport | H+ (s_0794) + Ala-Glu (s_4038) <-> H+ (s_0802) + Ala-Glu (s_4039) | cytoplasm | - | - | -
Ala-Thr transport via proton symport | H+ (s_0794) + Ala-Thr (s_4041) <-> H+ (s_0802) + Ala-Thr (s_4042) | cytoplasm | - | - | -
Gly-Met transport via proton symport | H+ (s_0794) + Gly-Met (s_4086) <-> H+ (s_0802) + Gly-Met (s_4087) | cytoplasm | - | - | -
Gly-Gln transport via proton symport | H+ (s_0794) + Gly-Gln (s_4057) <-> H+ (s_0802) + Gly-Gln (s_4058) | cytoplasm | - | - | -
Ala-Gln transport via proton symport | H+ (s_0794) + Ala-Gln (s_4035) <-> H+ (s_0802) + Ala-Gln (s_4036) | cytoplasm | - | - | -
Ala-His transport via proton symport | H+ (s_0794) + Ala-His (s_4051) <-> H+ (s_0802) + Ala-His (s_4052) | cytoplasm | - | - | -
ala-L-asp-L transport via proton symport | H+ (s_0794) + Ala-Asp (s_4120) <-> H+ (s_0802) + Ala-Asp (s_4121) | cytoplasm | - | - | -
Gly-Glu transport via proton symport (cytosol to vacuole) | H+ (s_0794) + Gly-Glu (s_4060) <-> H+ (s_0802) + Gly-Glu (s_4061) | cytoplasm | - | - | -
L-methionine transport, vacuoluar | L-methionine (s_1029) <-> L-methionine (s_3758) | cytoplasm | - | - | -
L-threonine transport, vacuoluar | L-threonine (s_1045) <-> L-threonine (s_4043) | cytoplasm | - | - | -
Met-Ala transport via proton symport (cytosol to vacuole) | H+ (s_0794) + Met-Ala (s_4144) <-> H+ (s_0802) + Met-Ala (s_3757) | cytoplasm | - | - | -
Ala-Leu transport via proton symport (cytosol to vacuole) | H+ (s_0794) + Ala-Leu (s_4169) <-> H+ (s_0802) + Ala-Leu (s_3840) | cytoplasm | - | - | -
L-alanylglycine transport via proton antiport | H+ (s_0794) + Ala-Gly (s_4171) <-> H+ (s_0802) + Ala-Gly (s_3838) | cytoplasm | - | - | -
Gly-Asn transport via proton symport | H+ (s_0794) + Gly-Asn (s_4054) <-> H+ (s_0802) + Gly-Asn (s_4055) | cytoplasm | - | - | -
L-alanine transport in via proton symport | H+ (s_0794) + L-alanine (s_0955) <-> H+ (s_0802) + L-alanine (s_3759) | cytoplasm | - | - | -
Glycine transport (vacuole) | H+ (s_0794) + L-glycine (s_1003) <-> H+ (s_0802) + L-glycine (s_3839) | cytoplasm | - | - | -
ATP transport | ATP (s_0434) + ADP (s_3883) <-> ADP (s_0394) + ATP (s_3881) | cytoplasm | - | - | -
D-mannose 6-phosphate transport | D-mannose 6-phosphate (s_0574) <-> D-mannose 6-phosphate (s_3898) | cytoplasm | - | - | -
polyphosphate transport, v-c | H+ (s_0802) + polyphosphate (s_4290) <-> H+ (s_0794) + polyphosphate (s_4018) | cytoplasm | - | - | -
L-tyrosine transport | H+ (s_0802) + L-tyrosine (s_1051) -> H+ (s_0794) + L-tyrosine (s_1055) | cytoplasm | - | VBA2 [YBR293W] or AVT1 [YJR001W] | -
L-tyrosine transport | H+ (s_0802) + L-tyrosine (s_1055) -> H+ (s_0794) + L-tyrosine (s_1051) | cytoplasm | - | AVT3 [YKL146W] or AVT4 [YNL101W] | -

Subsystem: Transport [c, v]